Pathway: Biosynthesis of cofactors - Campylobacter coli 76339
KEGG pathway ccol01240
Organism: Campylobacter coli 76339 (Prokaryotes > Bacteria > Campylobacterota > Campylobacter)
Genes are placed on KEGG's reference pathway by orthology. The organism may not use every step.
Class: Pathway map

Heme biosynthesis, plants and bacteria, glutamate => heme (module M00121, complete in this genome):
1) L-Glutamate => L-Glutamyl-tRNA(Glu). tRNA(Glu) + L-Glutamate + ATP <=> L-Glutamyl-tRNA(Glu) + Diphosphate + AMP (R05578, EC 6.1.1.17, 6.1.1.24). Catalysed by glutamyl-tRNA synthetase: BN865_08410; nondiscriminating glutamyl-tRNA synthetase: BN865_12790.
2) L-Glutamyl-tRNA(Glu) => (S)-4-Amino-5-oxopentanoate. L-Glutamyl-tRNA(Glu) + NADPH + H+ <=> (S)-4-Amino-5-oxopentanoate + tRNA(Glu) + NADP+ (R04109, EC 1.2.1.70). Catalysed by glutamyl-tRNA reductase: BN865_15450c.
3) (S)-4-Amino-5-oxopentanoate => 5-Aminolevulinate. 5-Aminolevulinate <=> (S)-4-Amino-5-oxopentanoate (R02272, EC 5.4.3.8). Catalysed by glutamate-1-semialdehyde 2,1-aminomutase: BN865_12710.
4) 5-Aminolevulinate => Porphobilinogen. 2 5-Aminolevulinate <=> Porphobilinogen + 2 H2O (R00036, EC 4.2.1.24). Catalysed by porphobilinogen synthase: BN865_11420.
5) Porphobilinogen => Hydroxymethylbilane. 4 Porphobilinogen + H2O <=> Hydroxymethylbilane + 4 Ammonia (R00084, EC 2.5.1.61). Catalysed by hydroxymethylbilane synthase: BN865_15420c.
6) Hydroxymethylbilane => Uroporphyrinogen III. Hydroxymethylbilane <=> Uroporphyrinogen III + H2O (R03165, EC 4.2.1.75). Catalysed by uroporphyrinogen-III synthase: BN865_10500.
7) Uroporphyrinogen III => Coproporphyrinogen III. Uroporphyrinogen III <=> Coproporphyrinogen III + 4 CO2 (R03197, EC 4.1.1.37). Catalysed by uroporphyrinogen decarboxylase: BN865_08900c.
8) Coproporphyrinogen III => Protoporphyrinogen IX. Coproporphyrinogen III + 2 S-Adenosyl-L-methionine <=> Protoporphyrinogen IX + 2 CO2 + 2 L-Methionine + 2 5'-Deoxyadenosine (R06895, EC 1.3.98.3). Catalysed by oxygen-independent coproporphyrinogen III oxidase: BN865_11450.
9) Protoporphyrinogen IX => Protoporphyrin. Protoporphyrinogen IX + 3 Acceptor <=> Protoporphyrin + 3 Reduced acceptor (R12605, EC 1.3.99.-). Catalysed by protoporphyrinogen IX oxidase: BN865_00640c.
10) Protoporphyrin => Heme. Protoporphyrin + Fe2+ <=> Heme + 2 H+ (R00310, EC 4.98.1.1). Catalysed by protoporphyrin/coproporphyrin ferrochelatase: BN865_15820.

Pimeloyl-ACP biosynthesis, BioC-BioH pathway, malonyl-ACP => pimeloyl-ACP (module M00572, complete in this genome):
1) Malonyl-[acyl-carrier protein] => Malonyl-[acp] methyl ester. S-Adenosyl-L-methionine + Malonyl-[acyl-carrier protein] <=> S-Adenosyl-L-homocysteine + Malonyl-[acp] methyl ester (R09543, EC 2.1.1.197). Catalysed by malonyl-CoA O-methyltransferase: BN865_01210.
2) Malonyl-[acp] methyl ester => 3-Ketoglutaryl-[acp] methyl ester. Malonyl-[acp] methyl ester + Malonyl-[acyl-carrier protein] <=> 3-Ketoglutaryl-[acp] methyl ester + CO2 + Acyl-carrier protein (R10115, EC 2.3.1.179). Catalysed by 3-oxoacyl-[acyl-carrier-protein] synthase II: Cco24_10850 (BN865_16340c).
3) 3-Ketoglutaryl-[acp] methyl ester => 3-Hydroxyglutaryl-[acp] methyl ester. 3-Ketoglutaryl-[acp] methyl ester + NADPH + H+ <=> 3-Hydroxyglutaryl-[acp] methyl ester + NADP+ (R10116, EC 1.1.1.100). Catalysed by 3-oxoacyl-[acyl-carrier protein] reductase: BN865_08040c, BN865_16380c.
4) 3-Hydroxyglutaryl-[acp] methyl ester => Enoylglutaryl-[acp] methyl ester. 3-Hydroxyglutaryl-[acp] methyl ester <=> Enoylglutaryl-[acp] methyl ester + H2O (R10117, EC 4.2.1.59). Catalysed by 3-hydroxyacyl-[acyl-carrier-protein] dehydratase: BN865_01550c.
5) Enoylglutaryl-[acp] methyl ester => Glutaryl-[acp] methyl ester. Enoylglutaryl-[acp] methyl ester + NADPH + H+ <=> Glutaryl-[acp] methyl ester + NADP+ (R10118, EC 1.3.1.10). Catalysed by enoyl-[acyl-carrier protein] reductase I: BN865_07370.
6) Glutaryl-[acp] methyl ester => 3-Ketopimeloyl-[acp] methyl ester. Glutaryl-[acp] methyl ester + Malonyl-[acyl-carrier protein] <=> 3-Ketopimeloyl-[acp] methyl ester + CO2 + Acyl-carrier protein (R10119, EC 2.3.1.179). Catalysed by 3-oxoacyl-[acyl-carrier-protein] synthase II: Cco24_10850.
7) 3-Ketopimeloyl-[acp] methyl ester => 3-Hydroxypimeloyl-[acp] methyl ester. 3-Ketopimeloyl-[acp] methyl ester + NADPH + H+ <=> 3-Hydroxypimeloyl-[acp] methyl ester + NADP+ (R10120, EC 1.1.1.100). Catalysed by 3-oxoacyl-[acyl-carrier protein] reductase: BN865_08040c, BN865_16380c.
8) 3-Hydroxypimeloyl-[acp] methyl ester => Enoylpimeloyl-[acp] methyl ester. 3-Hydroxypimeloyl-[acp] methyl ester <=> Enoylpimeloyl-[acp] methyl ester + H2O (R10121, EC 4.2.1.59). Catalysed by 3-hydroxyacyl-[acyl-carrier-protein] dehydratase: BN865_01550c.
9) Enoylpimeloyl-[acp] methyl ester => Pimeloyl-[acyl-carrier protein] methyl ester. Enoylpimeloyl-[acp] methyl ester + NADPH + H+ <=> Pimeloyl-[acyl-carrier protein] methyl ester + NADP+ (R10122, EC 1.3.1.10). Catalysed by enoyl-[acyl-carrier protein] reductase I: BN865_07370.
10) Pimeloyl-[acyl-carrier protein] methyl ester => Pimeloyl-[acyl-carrier protein]. Pimeloyl-[acyl-carrier protein] methyl ester + H2O <=> Pimeloyl-[acyl-carrier protein] + Methanol (R09725, EC 3.1.1.85). Catalysed by pimeloyl-[acyl-carrier protein] methyl ester esterase: BN865_01200.

Pyrimidine ribonucleotide biosynthesis, UMP => UDP/UTP,CDP/CTP (module M00052, complete in this genome):
1) UMP <=> UDP. ATP + UMP <=> ADP + UDP (R00158, EC 2.7.4.22). Catalysed by uridylate kinase: BN865_15160c.
2) UDP <=> UTP. ATP + UDP <=> ADP + UTP (R00156, EC 2.7.4.6). Catalysed by nucleoside-diphosphate kinase: BN865_00920.
3) UTP => CTP. ATP + UTP + Ammonia <=> ADP + Orthophosphate + CTP (R00571, EC 6.3.4.2). Catalysed by CTP synthase: BN865_04030. Alternatively: ATP + UTP + L-Glutamine + H2O <=> ADP + Orthophosphate + CTP + L-Glutamate (R00573, EC 6.3.4.2). Catalysed by CTP synthase: BN865_04030.
4) CTP <=> CDP. ATP + CDP <=> ADP + CTP (R00570, EC 2.7.4.6). Catalysed by nucleoside-diphosphate kinase: BN865_00920.

Coenzyme A biosynthesis, pantothenate => CoA (module M00120, complete in this genome):
1) Pantothenate => D-4'-Phosphopantothenate. ATP + Pantothenate <=> ADP + D-4'-Phosphopantothenate (R03018, EC 2.7.1.33). Catalysed by type III pantothenate kinase: BN865_00310.
2) D-4'-Phosphopantothenate => (R)-4'-Phosphopantothenoyl-L-cysteine. CTP + D-4'-Phosphopantothenate + L-Cysteine <=> CMP + Diphosphate + (R)-4'-Phosphopantothenoyl-L-cysteine (R04231, EC 6.3.2.5). Catalysed by phosphopantothenoylcysteine decarboxylase / phosphopantothenate---cysteine ligase: BN865_13020c.
3) (R)-4'-Phosphopantothenoyl-L-cysteine => Pantetheine 4'-phosphate. (R)-4'-Phosphopantothenoyl-L-cysteine <=> Pantetheine 4'-phosphate + CO2 (R03269, EC 4.1.1.36). Catalysed by phosphopantothenoylcysteine decarboxylase / phosphopantothenate---cysteine ligase: BN865_13020c.
4) Pantetheine 4'-phosphate => Dephospho-CoA. ATP + Pantetheine 4'-phosphate <=> Diphosphate + Dephospho-CoA (R03035, EC 2.7.7.3). Catalysed by pantetheine-phosphate adenylyltransferase: BN865_13550.
5) Dephospho-CoA => CoA. ATP + Dephospho-CoA <=> ADP + CoA (R00130, EC 2.7.1.24). Catalysed by dephospho-CoA kinase: BN865_06210c.

Biotin biosynthesis, pimeloyl-ACP/CoA => biotin (module M00123, complete in this genome):
1) Pimeloyl-[acyl-carrier protein] => 8-Amino-7-oxononanoate. Pimeloyl-[acyl-carrier protein] + L-Alanine <=> 8-Amino-7-oxononanoate + Acyl-carrier protein + CO2 (R10124, EC 2.3.1.47). Catalysed by 8-amino-7-oxononanoate synthase: BN865_01190.
2) New starting compound: Pimeloyl-CoA => 8-Amino-7-oxononanoate. Pimeloyl-CoA + L-Alanine <=> 8-Amino-7-oxononanoate + CoA + CO2 (R03210, EC 2.3.1.47). Catalysed by 8-amino-7-oxononanoate synthase: BN865_01190.
3) 8-Amino-7-oxononanoate => 7,8-Diaminononanoate. S-Adenosyl-L-methionine + 8-Amino-7-oxononanoate <=> S-Adenosyl-4-methylthio-2-oxobutanoate + 7,8-Diaminononanoate (R03231, EC 2.6.1.62). Catalysed by adenosylmethionine---8-amino-7-oxononanoate aminotransferase: BN865_01180c.
4) 7,8-Diaminononanoate => Dethiobiotin. ATP + 7,8-Diaminononanoate + CO2 <=> ADP + Orthophosphate + Dethiobiotin (R03182, EC 6.3.3.3). Catalysed by dethiobiotin synthetase: BN865_01170.
5) Dethiobiotin => Biotin. Dethiobiotin + Sulfur donor + 2 S-Adenosyl-L-methionine + 2 e- + 2 H+ <=> Biotin + 2 L-Methionine + 2 5'-Deoxyadenosine (R01078, EC 2.8.1.6). Catalysed by biotin synthase: BN865_03300c.

Molybdenum cofactor biosynthesis, GTP => molybdenum cofactor (module M00880, complete in this genome):
1) GTP => (8S)-3',8-Cyclo-7,8-dihydroguanosine 5'-triphosphate. GTP + S-Adenosyl-L-methionine + Reduced acceptor <=> (8S)-3',8-Cyclo-7,8-dihydroguanosine 5'-triphosphate + 5'-Deoxyadenosine + L-Methionine + Acceptor (R09394, EC 4.1.99.22). Catalysed by GTP 3',8-cyclase: BN865_02460.
2) (8S)-3',8-Cyclo-7,8-dihydroguanosine 5'-triphosphate => Precursor Z. (8S)-3',8-Cyclo-7,8-dihydroguanosine 5'-triphosphate + H2O <=> Precursor Z + Diphosphate (R11372, EC 4.6.1.17). Catalysed by cyclic pyranopterin monophosphate synthase: BN865_01740c.
3) Precursor Z => Molybdopterin. Precursor Z + 2 Thiocarboxy-[sulfur-carrier protein] <=> Molybdopterin + 2 Sulfur-carrier protein (R09395, EC 2.8.1.12). Catalysed by molybdopterin synthase catalytic subunit: BN865_06250c.
4) Molybdopterin => Adenylated molybdopterin. ATP + Molybdopterin <=> Diphosphate + Adenylated molybdopterin (R09726, EC 2.7.7.75). Catalysed by molybdopterin adenylyltransferase: BN865_13800.
5) Adenylated molybdopterin => Molybdoenzyme molybdenum cofactor. Adenylated molybdopterin + Molybdate <=> Molybdoenzyme molybdenum cofactor + AMP + H2O (R09735, EC 2.10.1.1). Catalysed by molybdopterin molybdotransferase: BN865_06240c, BN865_12120c.

Menaquinone biosynthesis, modified futalosine pathway (module M00931, complete in this genome):
1) Chorismate => 3-[(1-Carboxyvinyl)oxy]benzoate. Chorismate <=> 3-[(1-Carboxyvinyl)oxy]benzoate + H2O (R10666, EC 4.2.1.151). Catalysed by chorismate dehydratase: BN865_08440.
2) 3-[(1-Carboxyvinyl)oxy]benzoate => 6-Amino-6-deoxyfutalosine. S-Adenosyl-L-methionine + 3-[(1-Carboxyvinyl)oxy]benzoate + H2O <=> 6-Amino-6-deoxyfutalosine + L-Methionine + HCO3- (R10667, EC 2.5.1.120). Catalysed by aminodeoxyfutalosine synthase: BN865_07710c.
3) 6-Amino-6-deoxyfutalosine => Dehypoxanthine futalosine. 6-Amino-6-deoxyfutalosine + H2O <=> Dehypoxanthine futalosine + Adenine (R10668, EC 3.2.2.30). Catalysed by adenosylhomocysteine/aminodeoxyfutalosine nucleosidase: BN865_02940c.
4) Dehypoxanthine futalosine => Cyclic dehypoxanthine futalosine. Dehypoxanthine futalosine + S-Adenosyl-L-methionine <=> Cyclic dehypoxanthine futalosine + 5'-Deoxyadenosine + L-Methionine (R08588, EC 1.21.98.1). Catalysed by cyclic dehypoxanthinyl futalosine synthase: BN865_16150c.
5) Cyclic dehypoxanthine futalosine => 1,4-Dihydroxy-6-naphthoate. Cyclic dehypoxanthine futalosine <=> 1,4-Dihydroxy-6-naphthoate + Glycerone (R08589, EC 4.1.99.29). Catalysed by 5,8-dihydroxy-2-naphthoate synthase: BN865_03220.

Adenine ribonucleotide biosynthesis, IMP => ADP,ATP (module M00049, complete in this genome):
1) IMP => N6-(1,2-Dicarboxyethyl)-AMP. GTP + IMP + L-Aspartate <=> GDP + Orthophosphate + N6-(1,2-Dicarboxyethyl)-AMP (R01135, EC 6.3.4.4). Catalysed by adenylosuccinate synthase: BN865_06450.
2) N6-(1,2-Dicarboxyethyl)-AMP => AMP. N6-(1,2-Dicarboxyethyl)-AMP <=> Fumarate + AMP (R01083, EC 4.3.2.2). Catalysed by adenylosuccinate lyase: BN865_03980.
3) AMP => ADP. ATP + AMP <=> 2 ADP (R00127, EC 2.7.4.3). Catalysed by adenylate kinase: BN865_14640.
4) ADP => ATP. ATP + NDP <=> ADP + Nucleoside triphosphate (R00331, EC 2.7.4.6). Catalysed by nucleoside-diphosphate kinase: BN865_00920.

Riboflavin biosynthesis, plants and bacteria, GTP => riboflavin/FMN/FAD (module M00125, partly present):
1) GTP => 2,5-Diamino-6-(5-phospho-D-ribosylamino)pyrimidin-4(3H)-one. GTP + 4 H2O <=> Formate + 2,5-Diamino-6-(5-phospho-D-ribosylamino)pyrimidin-4(3H)-one + 2 Orthophosphate (R00425, EC 3.5.4.25). Catalysed by GTP cyclohydrolase II: BN865_11410c; 3,4-dihydroxy 2-butanone 4-phosphate synthase / GTP cyclohydrolase II: BN865_08470.
2) 2,5-Diamino-6-(5-phospho-D-ribosylamino)pyrimidin-4(3H)-one => 5-Amino-6-(5'-phosphoribosylamino)uracil. 2,5-Diamino-6-(5-phospho-D-ribosylamino)pyrimidin-4(3H)-one + H2O <=> 5-Amino-6-(5'-phosphoribosylamino)uracil + Ammonia (R03459, EC 3.5.4.26). Catalysed by diaminohydroxyphosphoribosylaminopyrimidine deaminase / 5-amino-6-(5-phosphoribosylamino)uracil reductase: BN865_05210c.
3) 5-Amino-6-(5'-phosphoribosylamino)uracil => 5-Amino-6-(5'-phospho-D-ribitylamino)uracil. 5-Amino-6-(5'-phospho-D-ribitylamino)uracil + NADP+ <=> 5-Amino-6-(5'-phosphoribosylamino)uracil + NADPH + H+ (R03458, EC 1.1.1.193). Catalysed by diaminohydroxyphosphoribosylaminopyrimidine deaminase / 5-amino-6-(5-phosphoribosylamino)uracil reductase: BN865_05210c.
4) 5-Amino-6-(5'-phospho-D-ribitylamino)uracil => 5-Amino-6-(1-D-ribitylamino)uracil. Reaction R07280. No gene is listed for this step.
5) New starting compound: D-Ribulose 5-phosphate => L-3,4-Dihydroxybutan-2-one 4-phosphate. D-Ribulose 5-phosphate <=> L-3,4-Dihydroxybutan-2-one 4-phosphate + Formate (R07281, EC 4.1.99.12). Catalysed by 3,4-dihydroxy 2-butanone 4-phosphate synthase / GTP cyclohydrolase II: BN865_08470.
6) 5-Amino-6-(1-D-ribitylamino)uracil + L-3,4-Dihydroxybutan-2-one 4-phosphate => 6,7-Dimethyl-8-(D-ribityl)lumazine. 5-Amino-6-(1-D-ribitylamino)uracil + L-3,4-Dihydroxybutan-2-one 4-phosphate <=> 6,7-Dimethyl-8-(D-ribityl)lumazine + 2 H2O + Orthophosphate (R04457, EC 2.5.1.78). Catalysed by 6,7-dimethyl-8-ribityllumazine synthase: BN865_00430.
7) 6,7-Dimethyl-8-(D-ribityl)lumazine => Riboflavin. 2 6,7-Dimethyl-8-(D-ribityl)lumazine <=> Riboflavin + 5-Amino-6-(1-D-ribitylamino)uracil (R00066, EC 2.5.1.9). Catalysed by riboflavin synthase: BN865_09140.
8) Riboflavin => FMN. ATP + Riboflavin <=> ADP + FMN (R00549, EC 2.7.1.26). Catalysed by riboflavin kinase / FMN adenylyltransferase: BN865_08640.
9) FMN => FAD. ATP + FMN <=> Diphosphate + FAD (R00161, EC 2.7.7.2). Catalysed by riboflavin kinase / FMN adenylyltransferase: BN865_08640.

Thiamine biosynthesis, prokaryotes, AIR (+ DXP/tyrosine) => TMP/TPP (module M00127, partly present):
1) Sulfur-carrier protein => Adenylyl-[sulfur-carrier protein]. Sulfur-carrier protein + ATP <=> Adenylyl-[sulfur-carrier protein] + Diphosphate (R07459, EC 2.7.7.73). Catalysed by sulfur carrier protein ThiS adenylyltransferase: BN865_10850.
2) Adenylyl-[sulfur-carrier protein] => Thiocarboxy-[sulfur-carrier protein]. Reaction R07461. No gene is listed for this step.
3) New starting compound: L-Tyrosine => Iminoglycine. L-Tyrosine + S-Adenosyl-L-methionine + Reduced acceptor <=> Iminoglycine + 4-Cresol + 5'-Deoxyadenosine + L-Methionine + Acceptor (R10246, EC 4.1.99.19). Catalysed by 2-iminoacetate synthase: BN865_10870.
4) 1-Deoxy-D-xylulose 5-phosphate + Iminoglycine + Thiocarboxy-[sulfur-carrier protein] => 2-[(2R,5Z)-2-Carboxy-4-methylthiazol-5(2H)-ylidene]ethyl phosphate. 1-Deoxy-D-xylulose 5-phosphate + Iminoglycine + Thiocarboxy-[sulfur-carrier protein] <=> 2-[(2R,5Z)-2-Carboxy-4-methylthiazol-5(2H)-ylidene]ethyl phosphate + Sulfur-carrier protein + 2 H2O (R10247, EC 2.8.1.10). Catalysed by thiazole synthase: BN865_10860.
5) 2-[(2R,5Z)-2-Carboxy-4-methylthiazol-5(2H)-ylidene]ethyl phosphate => 2-(2-Carboxy-4-methylthiazol-5-yl)ethyl phosphate. Reaction R09977. No gene is listed for this step.
6) New starting compound: Aminoimidazole ribotide => 4-Amino-2-methyl-5-(phosphooxymethyl)pyrimidine. Aminoimidazole ribotide + S-Adenosyl-L-methionine <=> 4-Amino-2-methyl-5-(phosphooxymethyl)pyrimidine + 5'-Deoxyadenosine + L-Methionine + Formate + CO (R03472, EC 4.1.99.17). Catalysed by phosphomethylpyrimidine synthase: BN865_16240c.
7) 4-Amino-2-methyl-5-(phosphooxymethyl)pyrimidine => 4-Amino-5-hydroxymethyl-2-methylpyrimidine diphosphate. ATP + 4-Amino-2-methyl-5-(phosphooxymethyl)pyrimidine <=> ADP + 4-Amino-5-hydroxymethyl-2-methylpyrimidine diphosphate (R04509, EC 2.7.4.7). Catalysed by hydroxymethylpyrimidine/phosphomethylpyrimidine kinase: BN865_10480.
8) 4-Amino-5-hydroxymethyl-2-methylpyrimidine diphosphate + 2-(2-Carboxy-4-methylthiazol-5-yl)ethyl phosphate => Thiamin monophosphate. 4-Amino-5-hydroxymethyl-2-methylpyrimidine diphosphate + 2-(2-Carboxy-4-methylthiazol-5-yl)ethyl phosphate <=> Thiamin monophosphate + Diphosphate + CO2 (R10712, EC 2.5.1.3). Catalysed by thiamine-phosphate pyrophosphorylase: BN865_10490, BN865_10880.
9) Thiamin monophosphate => Thiamin diphosphate. ATP + Thiamin monophosphate <=> ADP + Thiamin diphosphate (R00617, EC 2.7.4.16). Catalysed by thiamine-monophosphate kinase: BN865_06830.

De novo pyrimidine biosynthesis, glutamine (+ PRPP) => UMP (module M00051, partly present):
1) L-Glutamine => Carbamoyl phosphate. 2 ATP + L-Glutamine + HCO3- + H2O <=> 2 ADP + Orthophosphate + L-Glutamate + Carbamoyl phosphate (R00575, EC 6.3.5.5). Catalysed by carbamoyl-phosphate synthase large subunit: BN865_01450c; carbamoyl-phosphate synthase small subunit: BN865_06490.
2) Carbamoyl phosphate => N-Carbamoyl-L-aspartate. Carbamoyl phosphate + L-Aspartate <=> Orthophosphate + N-Carbamoyl-L-aspartate (R01397, EC 2.1.3.2). Catalysed by aspartate carbamoyltransferase catalytic subunit: BN865_10300c.
3) N-Carbamoyl-L-aspartate => (S)-Dihydroorotate. (S)-Dihydroorotate + H2O <=> N-Carbamoyl-L-aspartate (R01993, EC 3.5.2.3). Catalysed by dihydroorotase: BN865_01660c, BN865_09360.
4) (S)-Dihydroorotate => Orotate. (S)-Dihydroorotate + Quinone <=> Orotate + Hydroquinone (R01868, EC 1.3.5.2). Catalysed by dihydroorotate dehydrogenase: BN865_13150c.
5) Orotate + 5-Phospho-alpha-D-ribose 1-diphosphate => Orotidine 5'-phosphate. Orotidine 5'-phosphate + Diphosphate <=> Orotate + 5-Phospho-alpha-D-ribose 1-diphosphate (R01870, EC 2.4.2.10). Catalysed by orotate phosphoribosyltransferase: BN865_01900.
6) Orotidine 5'-phosphate => UMP. Orotidine 5'-phosphate <=> UMP + CO2 (R00965, EC 4.1.1.23). Catalysed by orotidine-5'-phosphate decarboxylase: BN865_00450.

Pantothenate biosynthesis, valine/L-aspartate => pantothenate (module M00119, partly present):
1) L-Valine <=> 3-Methyl-2-oxobutanoic acid. L-Valine + 2-Oxoglutarate <=> 3-Methyl-2-oxobutanoic acid + L-Glutamate (R01214, EC 2.6.1.42). Catalysed by branched-chain amino acid aminotransferase: BN865_01590.
2) 3-Methyl-2-oxobutanoic acid => 2-Dehydropantoate. 5,10-Methylenetetrahydrofolate + 3-Methyl-2-oxobutanoic acid + H2O <=> Tetrahydrofolate + 2-Dehydropantoate (R01226, EC 2.1.2.11). Catalysed by 3-methyl-2-oxobutanoate hydroxymethyltransferase: BN865_01260.
3) 2-Dehydropantoate => (R)-Pantoate. Reaction R02472. No gene is listed for this step.
4) New starting compound: L-Aspartate => beta-Alanine. L-Aspartate <=> beta-Alanine + CO2 (R00489, EC 4.1.1.11). Catalysed by aspartate 1-decarboxylase: BN865_01280.
5) (R)-Pantoate + beta-Alanine => Pantothenate. ATP + (R)-Pantoate + beta-Alanine <=> AMP + Diphosphate + Pantothenate (R02473, EC 6.3.2.1). Catalysed by pantoate--beta-alanine ligase: BN865_01270.

Pyridoxal phosphate biosynthesis, erythrose-4P => pyridoxal-P (module M00124, partly present):
1) D-Erythrose 4-phosphate <=> 4-Phospho-D-erythronate. Reaction R01825. No gene is listed for this step.
2) 4-Phospho-D-erythronate <=> 2-Oxo-3-hydroxy-4-phosphobutanoate. Reaction R04210. No gene is listed for this step.
3) 2-Oxo-3-hydroxy-4-phosphobutanoate <=> O-Phospho-4-hydroxy-L-threonine. O-Phospho-4-hydroxy-L-threonine + 2-Oxoglutarate <=> 2-Oxo-3-hydroxy-4-phosphobutanoate + L-Glutamate (R05085, EC 2.6.1.52). Catalysed by phosphoserine aminotransferase: BN865_00970c.
4) O-Phospho-4-hydroxy-L-threonine => 2-Amino-3-oxo-4-phosphonooxybutyrate. O-Phospho-4-hydroxy-L-threonine + NAD+ <=> 2-Amino-3-oxo-4-phosphonooxybutyrate + NADH + H+ (R05681, EC 1.1.1.262). Catalysed by 4-hydroxythreonine-4-phosphate dehydrogenase: BN865_08930c.
5) 2-Amino-3-oxo-4-phosphonooxybutyrate => 3-Amino-2-oxopropyl phosphate. 2-Amino-3-oxo-4-phosphonooxybutyrate <=> 3-Amino-2-oxopropyl phosphate + CO2 (R07406, EC 1.1.1.262). Catalysed by 4-hydroxythreonine-4-phosphate dehydrogenase: BN865_08930c.
6) 3-Amino-2-oxopropyl phosphate => Pyridoxine phosphate. 3-Amino-2-oxopropyl phosphate + 1-Deoxy-D-xylulose 5-phosphate <=> Pyridoxine phosphate + Orthophosphate + 2 H2O (R05838, EC 2.6.99.2). Catalysed by pyridoxine 5-phosphate synthase: BN865_08940c.
7) Pyridoxine phosphate => Pyridoxal phosphate. Reaction R00278. No gene is listed for this step.

C1-unit interconversion, prokaryotes (module M00140, partly present):
1) Tetrahydrofolate => 5,10-Methylenetetrahydrofolate. 5,10-Methylenetetrahydrofolate + Glycine + H2O <=> Tetrahydrofolate + L-Serine (R00945, EC 2.1.2.1). Catalysed by glycine hydroxymethyltransferase: BN865_00230c.
2) 5,10-Methylenetetrahydrofolate <=> 5,10-Methenyltetrahydrofolate. 5,10-Methylenetetrahydrofolate + NADP+ <=> 5,10-Methenyltetrahydrofolate + NADPH (R01220, EC 1.5.1.5). Catalysed by methylenetetrahydrofolate dehydrogenase (NADP+) / methenyltetrahydrofolate cyclohydrolase: BN865_12690c.
3) 5,10-Methenyltetrahydrofolate <=> 10-Formyltetrahydrofolate. 5,10-Methenyltetrahydrofolate + H2O <=> 10-Formyltetrahydrofolate + H+ (R01655, EC 3.5.4.9). Catalysed by methylenetetrahydrofolate dehydrogenase (NADP+) / methenyltetrahydrofolate cyclohydrolase: BN865_12690c.
4) 10-Formyltetrahydrofolate => Tetrahydrofolate. Reaction R00943. No gene is listed for this step.

Further reactions:
  Demethylmenaquinol => Menaquinol. Demethylmenaquinol + S-Adenosyl-L-methionine <=> Menaquinol + S-Adenosyl-L-homocysteine (R09736, EC 2.1.1.163). Catalysed by demethylmenaquinone methyltransferase / 2-methoxy-6-polyprenyl-1,4-benzoquinol methylase: BN865_00990c.
  4-Hydroxybenzoate + all-trans-Polyprenyl diphosphate => 4-Hydroxy-3-polyprenylbenzoate. all-trans-Polyprenyl diphosphate + 4-Hydroxybenzoate <=> 4-Hydroxy-3-polyprenylbenzoate + Diphosphate (R05000, EC 2.5.1.39). Catalysed by 4-hydroxybenzoate polyprenyltransferase: BN865_02420.
  4-Hydroxy-3-polyprenylbenzoate => 2-Polyprenylphenol. 2-Polyprenylphenol + CO2 <=> 4-Hydroxy-3-polyprenylbenzoate (R04985, EC 4.1.1.98). Catalysed by 4-hydroxy-3-polyprenylbenzoate decarboxylase: BN865_15400c; flavin prenyltransferase: BN865_13540.
  2-Methoxy-6-all-trans-polyprenyl-1,4-benzoquinol => 5-Methoxy-2-methyl-3-(all-trans-polyprenyl)benzene-1,4-diol. S-Adenosyl-L-methionine + 2-Methoxy-6-all-trans-polyprenyl-1,4-benzoquinol <=> S-Adenosyl-L-homocysteine + 5-Methoxy-2-methyl-3-(all-trans-polyprenyl)benzene-1,4-diol (R09737, EC 2.1.1.201). Catalysed by demethylmenaquinone methyltransferase / 2-methoxy-6-polyprenyl-1,4-benzoquinol methylase: BN865_00990c.
  Coproporphyrin III => Fe-coproporphyrin III. Fe-coproporphyrin III + 2 H+ <=> Coproporphyrin III + Fe2+ (R11329, EC 4.99.1.9). Catalysed by protoporphyrin/coproporphyrin ferrochelatase: BN865_15820.
  Nicotinate D-ribonucleotide => Deamino-NAD+. ATP + Nicotinate D-ribonucleotide <=> Diphosphate + Deamino-NAD+ (R03005, EC 2.7.7.18). Catalysed by nicotinate-nucleotide adenylyltransferase: BN865_07330c.
  Deamino-NAD+ => NAD+. ATP + Deamino-NAD+ + Ammonia <=> AMP + Diphosphate + NAD+ (R00189, EC 6.3.1.5). Catalysed by NAD+ synthase: BN865_13090c.
  7,8-Dihydroneopterin => 6-(Hydroxymethyl)-7,8-dihydropterin. 7,8-Dihydroneopterin <=> Glycolaldehyde + 6-(Hydroxymethyl)-7,8-dihydropterin (R03504, EC 4.1.2.25). Catalysed by 7,8-dihydroneopterin aldolase/epimerase/oxygenase: BN865_00690.
  6-(Hydroxymethyl)-7,8-dihydropterin => Dihydropteroate. 6-(Hydroxymethyl)-7,8-dihydropterin + 4-Aminobenzoate <=> Dihydropteroate + H2O (R03066, EC 2.5.1.15). Catalysed by dihydropteroate synthase: BN865_08600.
  6-Hydroxymethyl-7,8-dihydropterin diphosphate => Dihydropteroate. 6-Hydroxymethyl-7,8-dihydropterin diphosphate + 4-Aminobenzoate <=> Diphosphate + Dihydropteroate (R03067, EC 2.5.1.15). Catalysed by dihydropteroate synthase: BN865_08600.
  Dihydropteroate => Dihydrofolate. ATP + Dihydropteroate + L-Glutamate <=> ADP + Orthophosphate + Dihydrofolate (R02237, EC 6.3.2.12, 6.3.2.17). Catalysed by dihydrofolate synthase / folylpolyglutamate synthase: BN865_10410.
  D-Glucose 1-phosphate => UDP-glucose. UTP + D-Glucose 1-phosphate <=> Diphosphate + UDP-glucose (R00289, EC 2.7.7.9). Catalysed by UTP--glucose-1-phosphate uridylyltransferase: BN865_06130.
  6-Amino-6-deoxyfutalosine => Futalosine. 6-Amino-6-deoxyfutalosine + H2O <=> Futalosine + Ammonia (R10695, EC 3.5.4.40). Catalysed by aminodeoxyfutalosine deaminase: BN865_04440.
  8-Amino-7-(carboxyamino)nonanoate => Dethiobiotin. 8-Amino-7-(carboxyamino)nonanoate + ATP <=> Dethiobiotin + ADP + Orthophosphate (R12934, EC 6.3.3.3). Catalysed by dethiobiotin synthetase: BN865_01170.
  Chorismate => 4-Amino-4-deoxychorismate. Chorismate + L-Glutamine <=> 4-Amino-4-deoxychorismate + L-Glutamate (R01716, EC 2.6.1.85). Catalysed by para-aminobenzoate synthetase component II: BN865_12150c; para-aminobenzoate synthetase / 4-amino-4-deoxychorismate lyase: BN865_12160c.
  4-Amino-4-deoxychorismate => 4-Aminobenzoate. 4-Amino-4-deoxychorismate <=> 4-Aminobenzoate + Pyruvate (R05553, EC 4.1.3.38). Catalysed by para-aminobenzoate synthetase / 4-amino-4-deoxychorismate lyase: BN865_12160c.
  GTP => 7,8-Dihydroneopterin 3'-triphosphate. GTP + H2O <=> 7,8-Dihydroneopterin 3'-triphosphate + Formate (R00424, EC 3.5.4.16). Catalysed by GTP cyclohydrolase IA: BN865_02160c; GTP cyclohydrolase I: BN865_14020c.
  7,8-Dihydroneopterin 3'-triphosphate => 6-Pyruvoyltetrahydropterin. 7,8-Dihydroneopterin 3'-triphosphate <=> 6-Pyruvoyltetrahydropterin + Triphosphate (R04286, EC 4.2.3.12). Catalysed by 6-pyruvoyltetrahydropterin/6-carboxytetrahydropterin synthase: BN865_02480.
  4-Methyl-5-(2-phosphooxyethyl)thiazole + 4-Amino-5-hydroxymethyl-2-methylpyrimidine diphosphate => Thiamin monophosphate. 4-Amino-5-hydroxymethyl-2-methylpyrimidine diphosphate + 4-Methyl-5-(2-phosphooxyethyl)thiazole <=> Diphosphate + Thiamin monophosphate (R03223, EC 2.5.1.3). Catalysed by thiamine-phosphate pyrophosphorylase: BN865_10490, BN865_10880.
  NAD+ => NADP+. ATP + NAD+ <=> ADP + NADP+ (R00104, EC 2.7.1.23). Catalysed by NAD+ kinase: BN865_14620c.
  Tetrahydrofolate <=> THF-L-glutamate. ATP + Tetrahydrofolate + L-Glutamate <=> ADP + Orthophosphate + THF-L-glutamate (R00942, EC 6.3.2.17). Catalysed by dihydrofolate synthase / folylpolyglutamate synthase: BN865_10410.
  Thiamine => 5-(2-Hydroxyethyl)-4-methylthiazole + 4-Amino-5-hydroxymethyl-2-methylpyrimidine. Thiamine + H2O <=> 4-Amino-5-hydroxymethyl-2-methylpyrimidine + 5-(2-Hydroxyethyl)-4-methylthiazole + H+ (R02133, EC 3.5.99.2). Catalysed by thiaminase (transcriptional activator TenA): BN865_16360.
  4-Amino-5-hydroxymethyl-2-methylpyrimidine => 4-Amino-2-methyl-5-(phosphooxymethyl)pyrimidine. ATP + 4-Amino-5-hydroxymethyl-2-methylpyrimidine <=> ADP + 4-Amino-2-methyl-5-(phosphooxymethyl)pyrimidine (R03471, EC 2.7.1.49). Catalysed by hydroxymethylpyrimidine/phosphomethylpyrimidine kinase: BN865_10480.
  L-Methionine => S-Adenosyl-L-methionine. Orthophosphate + Diphosphate + S-Adenosyl-L-methionine <=> ATP + L-Methionine + H2O (R00177, EC 2.5.1.6). Catalysed by S-adenosylmethionine synthetase: BN865_10330.
  Nicotinate => Nicotinate D-ribonucleotide. Nicotinate D-ribonucleotide + Diphosphate + ADP + Orthophosphate <=> Nicotinate + 5-Phospho-alpha-D-ribose 1-diphosphate + ATP + H2O + H+ (R01724, EC 6.3.4.21). Catalysed by nicotinate phosphoribosyltransferase: BN865_01930.
  L-Cysteine => [Enzyme]-S-sulfanylcysteine. [Enzyme]-cysteine + L-Cysteine <=> [Enzyme]-S-sulfanylcysteine + L-Alanine (R07460, EC 2.8.1.7). Catalysed by cysteine desulfurase: BN865_01830.
  THF-polyglutamate <=> THF-polyglutamate. ATP + THF-polyglutamate(n) + L-Glutamate <=> ADP + Orthophosphate + THF-polyglutamate(n+1) (R04241, EC 6.3.2.17). Catalysed by dihydrofolate synthase / folylpolyglutamate synthase: BN865_10410.

Other genes on the map:
  BN865_04420c: 2-amino-4-hydroxy-6-hydroxymethyldihydropteridinepyrophosphokinase [K00950; EC 2.7.6.3]

Modules complete in this genome:
  Adenine ribonucleotide biosynthesis, IMP => ADP,ATP (M00049)
  Pyrimidine ribonucleotide biosynthesis, UMP => UDP/UTP,CDP/CTP (M00052)
  Coenzyme A biosynthesis, pantothenate => CoA (M00120)
  Heme biosynthesis, plants and bacteria, glutamate => heme (M00121)
  Biotin biosynthesis, pimeloyl-ACP/CoA => biotin (M00123)
  Pimeloyl-ACP biosynthesis, BioC-BioH pathway, malonyl-ACP => pimeloyl-ACP (M00572)
  Molybdenum cofactor biosynthesis, GTP => molybdenum cofactor (M00880)
  Menaquinone biosynthesis, modified futalosine pathway (M00931)
